One subsystem of AGORA2 Bacillus thuringiensis BMB171, a genome-scale metabolic model of Bacillus thuringiensis BMB171, version 2.01: 11 reactions and 11 genes.

1. adenylsuccinate lyase, EC 4.3.2.2
   N6-(1,2-Dicarboxyethyl)-AMP <=> AMP + Fumarate  (cytosol)
   Genes: BMB171_RS01720

2. adenylosuccinate lyase, EC 4.3.2.2
   (S)-2-[5-Amino-1-(5-phospho-D-ribosyl)imidazole-4-carboxamido]succinate <=> 5-Amino-1-(5-Phospho-D-ribosyl)imidazole-4-carboxamide + Fumarate  (cytosol)
   Genes: BMB171_RS01720

3. Phosphoribosylaminoimidazolecarboxamide Formyltransferase, EC 2.1.2.3
   10-Formyltetrahydrofolate + 5-Amino-1-(5-Phospho-D-ribosyl)imidazole-4-carboxamide <=> 5-Formamido-1-(5-phospho-D-ribosyl)imidazole-4-carboxamide + 5,6,7,8-Tetrahydrofolate  (cytosol)
   Genes: 714359.3.297_12.peg

4. IMP Cyclohydrolase, EC 2.1.2.3, 3.5.4.10
   H2O + IMP <=> 5-Formamido-1-(5-phospho-D-ribosyl)imidazole-4-carboxamide  (cytosol)
   Genes: 714359.3.297_12.peg

5. Glutamine Phosphoribosyldiphosphate Amidotransferase, EC 2.4.2.14
   L-glutamine + H2O + 5-Phospho-alpha-D-ribose 1-diphosphate => L-glutamate + Diphosphate + 5-Phospho-beta-D-ribosylamine  (cytosol)
   Genes: 714359.3.294.peg

6. phosphoribosylglycinamide synthetase, EC 6.3.4.13
   ATP + Glycine + 5-Phospho-beta-D-ribosylamine => ADP + N1-(5-Phospho-D-ribosyl)glycinamide + H+ + phosphate  (cytosol)
   Genes: 714359.3.298.peg

7. phosphoribosylglycinamide formyltransferase, irreversible, EC 2.1.2.2
   10-Formyltetrahydrofolate + N1-(5-Phospho-D-ribosyl)glycinamide => N2-Formyl-N1-(5-phospho-D-ribosyl)glycinamide + H+ + 5,6,7,8-Tetrahydrofolate  (cytosol)
   Genes: 714359.3.296_3.peg

8. Phosphoribosylformylglycinamidine Synthase, EC 6.3.5.3
   ATP + N2-Formyl-N1-(5-phospho-D-ribosyl)glycinamide + L-glutamine + H2O => ADP + 2-(Formamido)-N1-(5-phospho-D-ribosyl)acetamidine + L-glutamate + H+ + phosphate  (cytosol)
   Genes: 714359.3.291_7.peg or 714359.3.292_6.peg or 714359.3.293_5.peg

9. phosphoribosylaminoimidazole synthase, EC 6.3.3.1
   ATP + 2-(Formamido)-N1-(5-phospho-D-ribosyl)acetamidine => ADP + 5-amino-1-(5-phospho-D-ribosyl)imidazole + 2 H+ + phosphate  (cytosol)
   Genes: 714359.3.295_8.peg

10. Phosphoribosylaminoimidazole carboxylase, EC 4.1.1.21
   5-amino-1-(5-phospho-D-ribosyl)imidazole + ATP + Bicarbonate => 5-amino-1-(5-phospho-D-ribosyl)imidazole-4-carboxylate + ADP + H+ + phosphate  (cytosol)
   Genes: 714359.3.288_9.peg

11. phosphoribosylaminoimidazolesuccinocarboxamide synthase, EC 6.3.2.6
   5-amino-1-(5-phospho-D-ribosyl)imidazole-4-carboxylate + L-aspartate + ATP => (S)-2-[5-Amino-1-(5-phospho-D-ribosyl)imidazole-4-carboxamido]succinate + ADP + H+ + phosphate  (cytosol)
   Genes: 714359.3.290_10.peg

Subsystem: Purine synthesis